Vancomycin resistance - Citrobacter sp. TBCP-5362
KEGG pathway ciq01502
Organism: Citrobacter sp. TBCP-5362 (Prokaryotes > Bacteria > Enterobacteria > Citrobacter)
Derived from the reference map by orthology, which does not show that the pathway is active here.
Only part of this genome's gene assignments is listed here.
Class: Human Diseases > Drug resistance: antimicrobial

Vancomycin (VCM) is a glycopeptide antibiotic agent that inhibits the synthesis of peptidolgycan in the production of bacterial cell walls. It is active in most Gram-positive bacteria and acts by binding to the D-Ala-D-Ala C-terminus of pentapeptide, thus blocking the addition of subunits to the peptidoglycan backbone. The resistance to VCM was first described among enterococci in the late 1980s in Europe. Subsequently, vancomycin-resistant enteococci (VRE) have been observed in many countries. The genes encoding resistance are carried on plasmids that can tranfer themselves from cell to cell and on tranponsons that can jump from plamids to the chromosome. Up to now, at least six resistance operon types are characterized, namely VanA, VanB, VanC, VanD, VanE and VanG. The VanA and VanB operons are detected on plasmids or in the chromosome, whereas the rest are found in the chromosome. In addition, Streptomyces, which is non-pathogenic, non-glycopeptide-producing actinomycete, also shows high-level resistance to VCM. In Streptomyces, novel genes (vanK and vanJ) are characterized with no counterparts found in the resistance clusters of pathogenic bacteria. The expression of vancomycin resistance pathway is induced by the VanS-VanR two component system, and D-Ala-D-Lac or D-Ala-D-Ser dipsipeptides are formed in place of D-Ala-D-Ala dipeptide. Thus, VCM cannot bind to pentadepsipeptide[D-Lac] or pentadepsipeptide[D-Ser]. The D-Ala-D-Lac variation shows high levels of resistance to VCM, especially in VanA type, wheras the D-Ala-D-Ser variation shows low levels of resistance. The modified pepidoglycan can interact with cross-linking enzymes (PBPs), thus cell wall is successfully formed.

Genes:
* mraY (FD428_17810): phospho-N-acetylmuramoyl-pentapeptide-transferase [K01000; EC 2.7.8.13]
* dadX (FD428_09585): alanine racemase [K01775; EC 5.1.1.1]
* alr (FD428_20020): alanine racemase [K01775; EC 5.1.1.1]
* murF (FD428_17815): UDP-N-acetylmuramoyl-tripeptide--D-alanyl-D-alanine ligase [K01929; EC 6.3.2.10]
* murG (FD428_17795): UDP-N-acetylglucosamine--N-acetylmuramyl-(pentapeptide) pyrophosphoryl-undecaprenol N-acetylglucosamine transferase [K02563; EC 2.4.1.227]
* ddpX (FD428_11135): zinc D-Ala-D-Ala dipeptidase [K08641; EC 3.4.13.22]
